AGORA2 Blautia torques ERR1022479, a genome-scale metabolic model of Blautia torques ERR1022479: subsystems with one or two reactions

- L-aspartate + proton => beta-alanine + Carbon dioxide in the cytosol. Aspartate 1-Decarboxylase (EC 4.1.1.11, 4.1.1.15), encoded by ERR1022479.contigs.RAST.CDS.572 or ERR1022479.contigs.RAST.CDS.3514.
Subsystem: Beta-alanine metabolism

- 2-Carboxy-2,5-dihydro-5-oxofuran-2-acetate + proton => 5-Oxo-4,5-dihydrofuran-2-acetate + Carbon dioxide in the cytosol. 4-carboxymuconolactone decarboxylase (EC 4.1.1.44), encoded by ERR1022479.contigs.RAST.CDS.4131 or ERR1022479.contigs.RAST.CDS.2346.
Subsystem: Benzoate degradation

- dTTP + D-Glucose 1-phosphate + proton => dTDP-glucose(2-) + Diphosphate in the cytosol. Glucose-1-Phosphate Thymidylyltransferase (EC 2.7.7.24), encoded by ERR1022479.contigs.RAST.CDS.3616.
- dTDP-glucose(2-) => dTDP-4-dehydro-6-deoxy-alpha-D-glucose(2-) + Water in the cytosol. DTDPglucose 4, 6-Dehydratase (EC 4.2.1.46), encoded by ERR1022479.contigs.RAST.CDS.3615.
Subsystem: Nucleotide sugar metabolism

- hydrogenphosphate + Sucrose <=> D-Fructose + D-Glucose 1-phosphate in the cytosol. Glucosyltransferase IV, reversible (EC 2.4.1.-), encoded by ERR1022479.contigs.RAST.CDS.2856 or ERR1022479.contigs.RAST.CDS.375 or ERR1022479.contigs.RAST.CDS.209.
- dTDP-4-dehydro-6-deoxy-L-mannose(2-) + proton + Nicotinamide adenine dinucleotide phosphate - reduced <=> dTDP-L-rhamnose + Nicotinamide adenine dinucleotide phosphate in the cytosol. dTDP-4-dehydrorhamnose reductase, reversible (EC 1.1.1.133), encoded by ERR1022479.contigs.RAST.CDS.3614 or ERR1022479.contigs.RAST.CDS.2650.
Subsystem: Lipopolysaccharide biosynthesis

- L-Glutamyl-tRNA(Glu) + proton + Nicotinamide adenine dinucleotide phosphate - reduced => L-Glutamate 1-semialdehyde + Nicotinamide adenine dinucleotide phosphate + tRNA (Glu) in the cytosol. glutamyl-tRNA reductase (EC 1.2.1.70), no gene assigned.
- ATP + L-glutamate + tRNA (Glu) => AMP + L-Glutamyl-tRNA(Glu) + Diphosphate in the cytosol. Glutamyl-tRNA synthetase (EC 6.1.1.17), encoded by ERR1022479.contigs.RAST.CDS.4539 or ERR1022479.contigs.RAST.CDS.1280.
Subsystem: tRNA Charging

- GTP + Water => 7,8-dihydroneopterin 3-triphosphate(4-) + Formate + proton in the cytosol. GTP Cyclohydrolase I (EC 3.5.4.16), encoded by ERR1022479.contigs.RAST.CDS.3242.
Subsystem: Tetrahydrobiopterin metabolism

- Carbon dioxide + Water <=> proton + Bicarbonate in the cytosol. Carboxylic Acid Dissociation (EC 4.2.1.1), no gene assigned.
Subsystem: Miscellaneous

- Water + Isochorismate => 2,3-Dihydro-2,3-dihydroxybenzoate + Pyruvate in the cytosol. isochorismatase (EC 3.3.2.1), encoded by ERR1022479.contigs.RAST.CDS.80.
- Isochorismate => Pyruvate + Salicylic acid, o-Hydroxybenzoic acid in the cytosol. Isochorismate pyruvate-lyase (salicylate-forming) (EC 4.1.99.-), encoded by ERR1022479.contigs.RAST.CDS.4405.
Subsystem: Biosynthesis of siderophore group nonribosomal peptides

- Isopentenyl diphosphate <=> Dimethylallyl diphosphate in the cytosol. Isopentenyl-Diphosphate D-Isomerase (EC 5.3.3.2), encoded by ERR1022479.contigs.RAST.CDS.5666.
Subsystem: Squalene and cholesterol synthesis

- 2-Methylnaphthalene + Fumarate => Naphthyl-2-methyl-succinic acid in the cytosol. Spore photoproduct lyase (EC 4.1.99.-), encoded by ERR1022479.contigs.RAST.CDS.4405.
- Naphthyl-2-methyl-succinic acid + Succinyl-CoA <=> Naphthyl-2-methyl-succinyl-CoA + Succinate in the cytosol. Acetyl-CoA:acetoacetyl-CoA transferase, alpha subunit (EC 2.8.3.8) (EC 2.8.3.-), encoded by ERR1022479.contigs.RAST.CDS.1870 and unknown gene.
Subsystem: Naphthalene degradation

- Water + Diphosphate => proton + 2 hydrogenphosphate in the cytosol. Inorganic Diphosphatase (EC 3.6.1.1), encoded by ERR1022479.contigs.RAST.CDS.3961 or ERR1022479.contigs.RAST.CDS.3166.
Subsystem: Oxidative phosphorylation

- Nicotinamide adenine dinucleotide phosphate + Protein dithiol <=> proton + Nicotinamide adenine dinucleotide phosphate - reduced + Protein disulfide in the cytosol. NADPH protein-disulfide oxidoreductase, encoded by ERR1022479.contigs.RAST.CDS.1970.
Subsystem: Others

- ATP + Water + Selenide => AMP + hydrogenphosphate + Selenophosphate in the cytosol. Selenophosphate Synthase (EC 2.7.9.3), encoded by ERR1022479.contigs.RAST.CDS.5063 or ERR1022479.contigs.RAST.CDS.4102.
Subsystem: Selenoamino acid metabolism

- Hydrogen peroxide + Reduced thioredoxin => 2 Water + Oxidized thioredoxin in the cytosol. hydrogen peroxide reductase (thioredoxin) (EC 1.11.1.7), encoded by ERR1022479.contigs.RAST.CDS.285 or ERR1022479.contigs.RAST.CDS.5285 or ERR1022479.contigs.RAST.CDS.3800 or ERR1022479.contigs.RAST.CDS.2956.
Subsystem: ROS detoxification